One subsystem of bigg_universe (cdanielmachado/carveme), a genome-scale metabolic model of an organism or community that the file does not name: 8 reactions.
The model file names no subsystems; reactions are grouped by the subsystem or pathway that their identifiers have in BiGG, VMH, KEGG or MetaCyc, so a group may be only a fragment of its pathway.

1. Acyldihydroxyacetonephosphate reductase (L. major)
   0.01 Glycerone phosphate L major C2070H3562O700P100 + H+ + Nicotinamide adenine dinucleotide phosphate - reduced <=> 0.01 1 Acyl sn glycerol 3 phosphate L major C2070H3762O700P100 + Nicotinamide adenine dinucleotide phosphate  (peroxisome/glyoxysome)

2. Mannan synthesis
   GDP D mannose C16H23N5O16P2 <=> GDP + H+ + Mannan C6H10O5  (cytosol)

3. Ammomnium proton dissociation
   H+ + Ammonia <=> Ammonium  (cytosol)

4. Nh4 Dissociation
   Ammonium <=> H+ + Ammonia  (peroxisome/glyoxysome)

5. Tryparedoxin peroxidase
   Hydrogen peroxide + Reduced trypanothione C27H47N9O10S2 <=> 2 H2O + Oxidized trypanothione C27H45N9O10S2  (peroxisome/glyoxysome)

6. Tryparedoxin peroxidase
   Hydrogen peroxide + Reduced trypanothione C27H47N9O10S2 <=> 2 H2O + Oxidized trypanothione C27H45N9O10S2  (mitochondria)

7. Trypanothione synthetase
   ATP + Reduced glutathione + Glutathionylspermidine <=> ADP + Phosphate + Reduced trypanothione C27H47N9O10S2  (cytosol)

8. Tryparedoxin peroxidase
   Hydrogen peroxide + Reduced trypanothione C27H47N9O10S2 <=> 2 H2O + Oxidized trypanothione C27H45N9O10S2  (cytosol)

Subsystem: Other